Path2Models BMID000000141890: Butirosin and neomycin biosynthesis
Organism: Bacillus pseudofirmus (strain OF4)
2 reactions and 3 genes.
The model assigns no subsystems; reactions are grouped by the KEGG pathway of their KEGG reaction, so a group may be only a fragment of its pathway. Arrows are two-way because the pipeline did not curate directions.

1. ATP:D-glucose 6-phosphotransferase, EC 2.7.1.1, 2.7.1.2
   H(+) + beta-D-glucose 6-phosphate(2-) + ADP <-> ATP + D-glucopyranose  (intracellular)
   Genes: BpOF4_14010

2. FMNH2:NADP+ oxidoreductase, EC 1.5.1.-, 1.5.1.29, 1.5.1.38, 1.5.1.39
   2 H(+) + flavin mononucleotide + NADPH <-> FMNH2 + NADP(+)  (intracellular)
   Genes: MetaCyc_GJI9_687_MONOMER or MetaCyc_GJI9_2913_MONOMER